AGORA2 Mycobacterium abscessus M159: Terpenoid backbone biosynthesis
Organism: Mycobacterium abscessus M159
15 reactions and 9 genes.
Reactions are grouped by the subsystem they have in other AGORA2 strains.

- Glyceraldehyde 3-phosphate + proton + Pyruvate -> Carbon dioxide + 1-deoxy-D-xylulose 5-phosphate in the cytoplasm. 1-deoxy-D-xylulose 5-phosphate synthase (EC 4.1.3.37), encoded by 1162285.3.4084.peg.
- 1-deoxy-D-xylulose 5-phosphate + proton + Nicotinamide adenine dinucleotide phosphate - reduced <-> 2-C-methyl-D-erythritol 4-phosphate + Nicotinamide adenine dinucleotide phosphate in the cytoplasm. 1-deoxy-D-xylulose reductoisomerase, reversible (EC 1.1.1.267), encoded by UUI_RS0121240 or UUI_RS0109785.
- 2-C-methyl-D-erythritol 4-phosphate + CTP + proton -> 4-(cytidine 5-diphospho)-2-C-methyl-D-erythritol + Diphosphate in the cytoplasm. 2-C-methyl-D-erythritol 4-phosphate cytidylyltransferase (EC 2.7.7.60), encoded by UUI_RS0113940.
- 4-(cytidine 5-diphospho)-2-C-methyl-D-erythritol + ATP -> 2-phospho-4-(cytidine 5-diphospho)-2-C-methyl-D-erythritol + ADP + proton in the cytoplasm. 4-(cytidine 5-diphospho)-2-C-methyl-D-erythritol kinase (EC 2.7.1.148), encoded by UUI_RS0100205.
- 2-phospho-4-(cytidine 5-diphospho)-2-C-methyl-D-erythritol -> 2-C-methyl-D-erythritol 2,4-cyclodiphosphate + CMP in the cytoplasm. 2-C-methyl-D-erythritol 2,4-cyclodiphosphate synthase (EC 4.6.1.12), encoded by UUI_RS0113945.
- 2-C-methyl-D-erythritol 2,4-cyclodiphosphate + Nicotinamide adenine dinucleotide - reduced -> 1-hydroxy-2-methyl-2-(E)-butenyl 4-diphosphate + Water + Nicotinamide adenine dinucleotide in the cytoplasm. 2C-methyl-D-erythritol 2,4 cyclodiphosphate dehydratase (EC 1.17.7.1), encoded by UUI_RS0109795.
- 1-hydroxy-2-methyl-2-(E)-butenyl 4-diphosphate + proton + Nicotinamide adenine dinucleotide - reduced -> Dimethylallyl diphosphate + Water + Nicotinamide adenine dinucleotide in the cytoplasm. 1-hydroxy-2-methyl-2-(E)-butenyl 4-diphosphate reductase (dmpp) (EC 1.17.1.2), encoded by UUI_RS0100795.
- 1-hydroxy-2-methyl-2-(E)-butenyl 4-diphosphate + proton + Nicotinamide adenine dinucleotide phosphate - reduced <-> Dimethylallyl diphosphate + Water + Nicotinamide adenine dinucleotide phosphate in the cytoplasm. 4-hydroxy-3-methylbut-2-enyl diphosphate reductase (NADP), reversible (EC 1.17.1.2), encoded by UUI_RS0100795.
- 1-hydroxy-2-methyl-2-(E)-butenyl 4-diphosphate + proton + Nicotinamide adenine dinucleotide - reduced -> Water + Isopentenyl diphosphate + Nicotinamide adenine dinucleotide in the cytoplasm. 1-hydroxy-2-methyl-2-(E)-butenyl 4-diphosphate reductase (ipdp) (EC 1.17.1.2), encoded by UUI_RS0100795.
- 2-trans,6-trans,10-trans-geranylgeranyl diphosphate(3-) + Isopentenyl diphosphate -> all-trans-Pentaprenyl diphosphate + Diphosphate in the cytoplasm. geranylgeranyltranstransferase (EC 2.5.1.81), encoded by UUI_RS0102855.
- Isopentenyl diphosphate + all-trans-Pentaprenyl diphosphate -> all-trans-Hexaprenyl diphosphate + Diphosphate in the cytoplasm. trans-pentaprenyltranstransferase (EC 2.5.1.90), encoded by UUI_RS0102855.
- all-trans-Hexaprenyl diphosphate + Isopentenyl diphosphate -> all-trans-Heptaprenyl diphosphate + Diphosphate in the cytoplasm. trans-hexaprenyltranstransferase (EC 2.5.1.30), encoded by UUI_RS0102855.
- all-trans-Heptaprenyl diphosphate + Isopentenyl diphosphate -> all-trans-Octaprenyl diphosphate + Diphosphate in the cytoplasm. all-trans-Heptaprenyltransferase (EC 2.5.1.90), encoded by UUI_RS0102855.
- Isopentenyl diphosphate + all-trans-Octaprenyl diphosphate -> all-trans-Nonaprenyl diphosphate; solanesyl diphosphate + Diphosphate in the cytoplasm. All-trans-Octaprenyltransferase, encoded by UUI_RS0102855.
- 1-hydroxy-2-methyl-2-(E)-butenyl 4-diphosphate + proton + Nicotinamide adenine dinucleotide phosphate - reduced -> Water + Isopentenyl diphosphate + Nicotinamide adenine dinucleotide phosphate in the cytoplasm. isopentenyl-diphosphateNAD(P)+ oxidoreductase (EC 1.17.1.2), encoded by UUI_RS0100795.